Pathway: Metabolic pathways - Tritonibacter scottomollicae (part 7 of 8)
KEGG pathway tsco01100
Organism: Tritonibacter scottomollicae (Prokaryotes > Bacteria > Alphaproteobacteria > Tritonibacter)
Derived from the reference map by orthology, which does not show that the pathway is active here.

Further reactions
alpha-D-Glucose <=> D-Fructose (R00878, EC 5.3.1.5). Catalysed by xylose isomerase: xylA (R1T40_15645).
D-Fructose <=> D-Fructose 6-phosphate. ATP + D-Fructose <=> ADP + D-Fructose 6-phosphate (R00760, EC 2.7.1.4). Catalysed by fructokinase: R1T40_11625.
D-Fructose 1-phosphate <=> Glycerone phosphate. D-Fructose 1-phosphate <=> Glycerone phosphate + D-Glyceraldehyde (R02568, EC 4.1.2.13). Catalysed by fructose-bisphosphate aldolase, class I: R1T40_08955.
D-Mannose <=> D-Mannose 6-phosphate. Protein N(pi)-phospho-L-histidine + D-Mannose <=> Protein histidine + D-Mannose 6-phosphate (R02630, EC 2.7.1.191). Catalysed by mannose PTS system EIIA component: R1T40_19145.
alpha-D-Glucose <=> beta-D-Glucose (R01602, EC 5.1.3.3). Catalysed by aldose 1-epimerase: R1T40_15640.
beta-D-Glucose <=> beta-D-Glucose 6-phosphate. ATP + beta-D-Glucose <=> ADP + beta-D-Glucose 6-phosphate (R01600, EC 2.7.1.2). Catalysed by glucokinase: R1T40_19815.
CTP <=> CMP. CTP + H2O <=> CMP + Diphosphate (R00515, EC 3.6.1.9, 3.6.1.-). Catalysed by nucleoside triphosphate diphosphatase: mazG; nucleoside triphosphate pyrophosphatase: R1T40_16205, R1T40_18215.
CMP <=> Cytidine. CMP + H2O <=> Cytidine + Orthophosphate (R00511, EC 3.1.3.5). Catalysed by 5'/3'-nucleotidase: surE.
Cytidine <=> Uridine. Cytidine + H2O <=> Uridine + Ammonia (R01878, EC 3.5.4.5). Catalysed by cytidine deaminase: R1T40_07510.
Uracil <=> Pseudouridine 5'-phosphate. Uracil + D-Ribose 5-phosphate <=> Pseudouridine 5'-phosphate + H2O (R01055, EC 4.2.1.70). Catalysed by pseudouridylate synthase: R1T40_05280.
CDP <=> CMP. ATP + CMP <=> ADP + CDP (R00512, EC 2.7.4.25). Catalysed by CMP/dCMP kinase: cmk (R1T40_12125).
dCTP <=> dUTP. dCTP + H2O <=> dUTP + Ammonia (R02325, EC 3.5.4.13). Catalysed by dCTP deaminase: R1T40_04090.
dUDP <=> dUMP. ATP + dUMP <=> ADP + dUDP (R02098, EC 2.7.4.9). Catalysed by dTMP kinase: tmk.
D-Lysine <=> 6-Amino-2-oxohexanoate. D-Lysine + 2-Oxo acid <=> 6-Amino-2-oxohexanoate + D-Amino acid (R02851, EC 2.6.1.21). Catalysed by D-alanine transaminase: R1T40_18485.
L-Serine <=> Dehydroalanine. L-Serine <=> Dehydroalanine + H2O (R00590, EC 4.3.1.17). Catalysed by L-serine dehydratase: R1T40_08890.
L-Serine <=> 5,10-Methylenetetrahydromethanopterin. L-Serine + 5,6,7,8-Tetrahydromethanopterin <=> 5,10-Methylenetetrahydromethanopterin + Glycine + H2O (R09099, EC 2.1.2.1). Catalysed by glycine hydroxymethyltransferase: glyA.
N-Acetyl-D-glucosamine <=> N-Acetyl-alpha-D-glucosamine 1-phosphate. N-Acetyl-D-glucosamine + ATP <=> N-Acetyl-alpha-D-glucosamine 1-phosphate + ADP (R08968, EC 2.7.1.162, 2.7.1.-). Catalysed by N-acetylmuramate 1-kinase: R1T40_16115.
Chitobiose <=> N-Acetyl-D-glucosamine. Chitobiose + H2O <=> 2 N-Acetyl-D-glucosamine (R00022, EC 3.2.1.52). Catalysed by beta-N-acetylhexosaminidase: R1T40_04060; hexosaminidase: R1T40_14650.
Uroporphyrinogen I <=> Coproporphyrinogen I. Uroporphyrinogen I <=> Coproporphyrinogen I + 4 CO2 (R04972, EC 4.1.1.37). Catalysed by uroporphyrinogen decarboxylase: hemE.
Heme <=> Heme O. Heme + H2O + trans,trans-Farnesyl diphosphate <=> Heme O + Diphosphate (R07411, EC 2.5.1.141). Catalysed by heme o synthase: cyoE (R1T40_11135).
Heme O <=> Heme A. Heme O + H2O + 2 Acceptor <=> Heme A + 2 Reduced acceptor (R07412, EC 1.17.99.9). Catalysed by heme a synthase: R1T40_05300.
Hydroxyproline <=> L-1-Pyrroline-3-hydroxy-5-carboxylate. Hydroxyproline + NAD+ <=> L-1-Pyrroline-3-hydroxy-5-carboxylate + NADH + H+ (R03291, EC 1.5.1.2). Catalysed by pyrroline-5-carboxylate reductase: proC, R1T40_14745.
Hydroxyproline <=> L-1-Pyrroline-3-hydroxy-5-carboxylate. Hydroxyproline + NADP+ <=> L-1-Pyrroline-3-hydroxy-5-carboxylate + NADPH + H+ (R03293, EC 1.5.1.2). Catalysed by pyrroline-5-carboxylate reductase: proC, R1T40_14745.
alpha-D-Ribose 1-phosphate <=> D-Ribose 5-phosphate (R01057, EC 5.4.2.2, 5.4.2.7). Catalysed by phosphopentomutase: R1T40_07500; phosphomannomutase / phosphoglucomutase: R1T40_09190.
UMP <=> UTP. UTP + H2O <=> UMP + Diphosphate (R00662, EC 3.6.1.9, 3.6.1.-). Catalysed by nucleoside triphosphate diphosphatase: mazG; nucleoside triphosphate pyrophosphatase: R1T40_16205, R1T40_18215.
UMP <=> Uridine. UMP + H2O <=> Uridine + Orthophosphate (R00963, EC 3.1.3.5). Catalysed by 5'/3'-nucleotidase: surE.
UMP <=> Uracil. UMP + Diphosphate <=> Uracil + 5-Phospho-alpha-D-ribose 1-diphosphate (R00966, EC 2.4.2.9). Catalysed by uracil phosphoribosyltransferase: upp (R1T40_07495).
Thiamin diphosphate <=> Thiamin monophosphate. Thiamin diphosphate + H2O <=> Thiamin monophosphate + Orthophosphate (R00615, EC 3.6.1.-). Catalysed by ribosome biogenesis GTPase / thiamine phosphate phosphatase: rsgA.
Thiamin diphosphate <=> Thiamin triphosphate. Thiamin diphosphate + ADP <=> Thiamin triphosphate + AMP (R11319, EC 2.7.4.3). Catalysed by adenylate kinase: R1T40_07090, R1T40_14195.
Inositol 1-phosphate <=> myo-Inositol. Inositol 1-phosphate + H2O <=> myo-Inositol + Orthophosphate (R01185, EC 3.1.3.25). Catalysed by myo-inositol-1(or 4)-monophosphatase: R1T40_07630, R1T40_15470.
myo-Inositol <=> 2,4,6/3,5-Pentahydroxycyclohexanone. myo-Inositol + NAD+ <=> 2,4,6/3,5-Pentahydroxycyclohexanone + NADH + H+ (R01183, EC 1.1.1.18). Catalysed by myo-inositol 2-dehydrogenase / D-chiro-inositol 1-dehydrogenase: iolG (R1T40_11960).
2,4,6/3,5-Pentahydroxycyclohexanone <=> 3D-3,5/4-Trihydroxycyclohexane-1,2-dione. 2,4,6/3,5-Pentahydroxycyclohexanone <=> 3D-3,5/4-Trihydroxycyclohexane-1,2-dione + H2O (R02782, EC 4.2.1.44). Catalysed by inosose dehydratase: iolE (R1T40_11920).
3D-3,5/4-Trihydroxycyclohexane-1,2-dione <=> 5-Deoxy-D-glucuronate. 3D-3,5/4-Trihydroxycyclohexane-1,2-dione + H2O <=> 5-Deoxy-D-glucuronate (R08603, EC 3.7.1.22). Catalysed by 3D-(3,5/4)-trihydroxycyclohexane-1,2-dione acylhydrolase (decyclizing): iolD (R1T40_11925).
5-Deoxy-D-glucuronate <=> 2-Deoxy-5-keto-D-gluconic acid (R08503, EC 5.3.1.30). Catalysed by 5-deoxy-glucuronate isomerase: iolB (R1T40_11915).
Menaquinone <=> Menaquinol. Menaquinone + H+ + NADH <=> Menaquinol + NAD+ (R02964, EC 1.6.5.2). Catalysed by NAD(P)H dehydrogenase (quinone): R1T40_01250.
4-Hydroxybenzoate <=> 3,4-Dihydroxybenzoate. 4-Hydroxybenzoate + Oxygen + NADPH + H+ <=> 3,4-Dihydroxybenzoate + NADP+ + H2O (R01298, EC 1.14.13.2). Catalysed by p-hydroxybenzoate 3-monooxygenase: pobA (R1T40_09685).
2-Polyprenyl-6-methoxyphenol <=> 2-Polyprenyl-6-methoxy-1,4-benzoquinone. 2-Polyprenyl-6-methoxyphenol + Oxygen <=> 2-Polyprenyl-6-methoxy-1,4-benzoquinone + H2O (R08773, EC 1.14.13.-). Catalysed by 2-octaprenyl-6-methoxyphenol hydroxylase: R1T40_10955, R1T40_15365.
2-Polyprenyl-6-methoxy-1,4-benzoquinone <=> 2-Polyprenyl-3-methyl-6-methoxy-1,4-benzoquinone. 2-Polyprenyl-6-methoxy-1,4-benzoquinone + S-Adenosyl-L-methionine <=> 2-Polyprenyl-3-methyl-6-methoxy-1,4-benzoquinone + S-Adenosyl-L-homocysteine (R08774). Catalysed by demethylmenaquinone methyltransferase / 2-methoxy-6-polyprenyl-1,4-benzoquinol methylase: ubiE.
Links Ubiquinol and Ubiquinone. 2 Ubiquinol + Oxygen + 4 H+ <=> 2 Ubiquinone + 2 H2O + 4 H+ (R11325, EC 7.1.1.7). Catalysed by cytochrome bd ubiquinol oxidase subunit I: R1T40_11630; cytochrome bd ubiquinol oxidase subunit II: cydB (R1T40_11635).
meso-2,6-Diaminoheptanedioate <=> UDP-N-acetylmuramoyl-L-alanyl-gamma-D-glutamyl-meso-2,6-diaminopimelate. ATP + UDP-N-acetylmuramoyl-L-alanyl-D-glutamate + meso-2,6-Diaminoheptanedioate <=> ADP + Orthophosphate + UDP-N-acetylmuramoyl-L-alanyl-gamma-D-glutamyl-meso-2,6-diaminopimelate (R02788, EC 6.3.2.13). Catalysed by UDP-N-acetylmuramoyl-L-alanyl-D-glutamate--2,6-diaminopimelate ligase: R1T40_02180.
UDP-N-acetylmuramoyl-L-alanyl-gamma-D-glutamyl-meso-2,6-diaminopimelate <=> UDP-N-acetylmuramoyl-L-alanyl-D-glutamyl-6-carboxy-L-lysyl-D-alanyl-D-alanine. ATP + UDP-N-acetylmuramoyl-L-alanyl-gamma-D-glutamyl-meso-2,6-diaminopimelate + D-Alanyl-D-alanine <=> ADP + Orthophosphate + UDP-N-acetylmuramoyl-L-alanyl-D-glutamyl-6-carboxy-L-lysyl-D-alanyl-D-alanine (R04617, EC 6.3.2.10). Catalysed by UDP-N-acetylmuramoyl-tripeptide--D-alanyl-D-alanine ligase: murF (R1T40_02185).
UDP-N-acetylmuramoyl-L-alanyl-D-glutamyl-6-carboxy-L-lysyl-D-alanyl-D-alanine <=> Undecaprenyl-diphospho-N-acetylmuramoyl-L-alanyl-D-glutamyl-meso-2,6-diaminopimeloyl-D-alanyl-D-alanine. UDP-N-acetylmuramoyl-L-alanyl-D-glutamyl-6-carboxy-L-lysyl-D-alanyl-D-alanine + di-trans,poly-cis-Undecaprenyl phosphate <=> UMP + Undecaprenyl-diphospho-N-acetylmuramoyl-L-alanyl-D-glutamyl-meso-2,6-diaminopimeloyl-D-alanyl-D-alanine (R05630, EC 2.7.8.13). Catalysed by phospho-N-acetylmuramoyl-pentapeptide-transferase: mraY (R1T40_02190).
Undecaprenyl-diphospho-N-acetylmuramoyl-L-alanyl-D-glutamyl-meso-2,6-diaminopimeloyl-D-alanyl-D-alanine <=> Undecaprenyl-diphospho-N-acetylmuramoyl-(N-acetylglucosamine)-L-alanyl-D-glutamyl-meso-2,6-diaminopimeloyl-D-alanyl-D-alanine. Undecaprenyl-diphospho-N-acetylmuramoyl-L-alanyl-D-glutamyl-meso-2,6-diaminopimeloyl-D-alanyl-D-alanine + UDP-N-acetyl-alpha-D-glucosamine <=> Undecaprenyl-diphospho-N-acetylmuramoyl-(N-acetylglucosamine)-L-alanyl-D-glutamyl-meso-2,6-diaminopimeloyl-D-alanyl-D-alanine + UDP (R05032, EC 2.4.1.227). Catalysed by UDP-N-acetylglucosamine--N-acetylmuramyl-(pentapeptide) pyrophosphoryl-undecaprenol N-acetylglucosamine transferase: R1T40_02220.
UDP-glucose <=> D-Glucose 1-phosphate. UDP-glucose + H2O <=> UMP + D-Glucose 1-phosphate (R00287, EC 3.6.1.9). Catalysed by nucleoside triphosphate diphosphatase: mazG.
Sucrose <=> D-Glucose + D-Fructose. Sucrose + H2O <=> D-Fructose + D-Glucose (R00801, EC 3.2.1.20). Catalysed by alpha-glucosidase: R1T40_00540, R1T40_01050.
Sucrose <=> D-Glucose 1-phosphate. Sucrose + Orthophosphate <=> D-Fructose + D-Glucose 1-phosphate (R00803, EC 2.4.1.7). Catalysed by sucrose phosphorylase: R1T40_20160.
Cellobiose <=> D-Glucose. Cellobiose + H2O <=> 2 D-Glucose (R00306, EC 3.2.1.21). Catalysed by beta-glucosidase: R1T40_00565.
Cellulose <=> Cellodextrin. Cellulose + H2O <=> Cellulose + Cellodextrin (R11307, EC 3.2.1.4). Catalysed by endoglucanase: R1T40_03100.
Cellodextrin <=> Cellobiose. Cellodextrin + (n-2) H2O <=> (n-2) D-Glucose + Cellobiose (R02887, EC 3.2.1.21). Catalysed by beta-glucosidase: R1T40_00565.
Cellodextrin <=> Cellobiose (R11308, EC 3.2.1.4). Catalysed by endoglucanase: R1T40_03100.
beta-D-Glucoside <=> D-Glucose. beta-D-Glucoside + H2O <=> D-Glucose + ROH (R03527, EC 3.2.1.21). Catalysed by beta-glucosidase: R1T40_00565.
D-Glucuronolactone <=> D-Glucarate. D-Glucuronolactone + NAD+ + 2 H2O <=> D-Glucarate + NADH + H+ (R02957, EC 1.2.1.3). Catalysed by aldehyde dehydrogenase (NAD+): R1T40_01710, R1T40_15150, R1T40_15260, R1T40_17205, R1T40_21625.
2,5-Dioxopentanoate <=> 2-Oxoglutarate. 2,5-Dioxopentanoate + NAD+ + H2O <=> 2-Oxoglutarate + NADH + H+ (R11768, EC 1.2.1.-). Catalysed by alpha-ketoglutaric semialdehyde dehydrogenase: R1T40_21545.
O-Succinyl-L-homoserine <=> 2-Oxobutanoate. O-Succinyl-L-homoserine + H2O <=> 2-Oxobutanoate + Succinate + Ammonia (R00999, EC 2.5.1.48). Catalysed by cystathionine gamma-synthase: R1T40_05735.
O-Succinyl-L-homoserine <=> L-Homocysteine. O-Succinyl-L-homoserine + Hydrogen sulfide <=> L-Homocysteine + Succinate (R01288, EC 2.5.1.48, 2.5.1.-). Catalysed by cystathionine gamma-synthase: R1T40_05735; O-succinylhomoserine sulfhydrylase: metZ (R1T40_08770).
Indole-3-acetaldehyde <=> Indole-3-acetate. Indole-3-acetaldehyde + NAD+ + H2O <=> Indole-3-acetate + NADH + H+ (R02678, EC 1.2.1.3). Catalysed by aldehyde dehydrogenase (NAD+): R1T40_01710, R1T40_15150, R1T40_15260, R1T40_17205, R1T40_21625.
(Indol-3-yl)acetamide <=> Indole-3-acetate. (Indol-3-yl)acetamide + H2O <=> Indole-3-acetate + Ammonia (R03096, EC 3.5.1.4). Catalysed by amidase: R1T40_03870, R1T40_07535.
(Indol-3-yl)acetamide <=> 3-Indoleacetonitrile. (Indol-3-yl)acetamide <=> 3-Indoleacetonitrile + H2O (R04020, EC 4.2.1.84). Catalysed by nitrile hydratase subunit alpha: nthA (R1T40_08930); nitrile hydratase subunit beta: nthB (R1T40_08925).
4-Hydroxybenzoyl-CoA <=> 4-Hydroxybenzoate. 4-Hydroxybenzoyl-CoA + H2O <=> 4-Hydroxybenzoate + CoA (R01301, EC 3.1.2.23). Catalysed by 4-hydroxybenzoyl-CoA thioesterase: R1T40_10775.
Phenylacetyl-CoA <=> Phenylacetic acid. Phenylacetyl-CoA + H2O <=> Phenylacetic acid + CoA (R09840, EC 3.1.2.-). Catalysed by acyl-CoA thioesterase: paaI (R1T40_20285).
L-Formylkynurenine <=> Formylanthranilate. L-Formylkynurenine + H2O <=> Formylanthranilate + L-Alanine (R03936, EC 3.7.1.3). Catalysed by kynureninase: R1T40_03585, kynU.
Anthranilate <=> L-Kynurenine. L-Kynurenine + H2O <=> Anthranilate + L-Alanine (R00987, EC 3.7.1.3). Catalysed by kynureninase: R1T40_03585, kynU.
3-Hydroxyanthranilate <=> Cinnavalininate. 2 3-Hydroxyanthranilate + 4 Oxygen <=> Cinnavalininate + 2 Superoxide + 2 Hydrogen peroxide + 2 H+ (R02670, EC 1.11.1.21). Catalysed by catalase-peroxidase: katG.
Nicotinate D-ribonucleotide <=> Nicotinate. Nicotinate D-ribonucleotide + Diphosphate + ADP + Orthophosphate <=> Nicotinate + 5-Phospho-alpha-D-ribose 1-diphosphate + ATP + H2O + H+ (R01724, EC 6.3.4.21). Catalysed by nicotinate phosphoribosyltransferase: pncB (R1T40_17200).
Nicotinate <=> Nicotinamide. Nicotinamide + H2O <=> Nicotinate + Ammonia (R01268, EC 3.5.1.19). Catalysed by nicotinamidase/pyrazinamidase: pncA (R1T40_17190).
Nicotinate D-ribonucleotide <=> Deamino-NAD+. Deamino-NAD+ + H2O <=> AMP + Nicotinate D-ribonucleotide (R03004, EC 3.6.1.22, 3.6.1.9). Catalysed by NAD+ diphosphatase: nudC (R1T40_13345); nucleoside triphosphate diphosphatase: mazG.
Nicotinate D-ribonucleotide <=> Nicotinate D-ribonucleoside. Nicotinate D-ribonucleotide + H2O <=> Nicotinate D-ribonucleoside + Orthophosphate (R03346, EC 3.1.3.5). Catalysed by 5'/3'-nucleotidase: surE.
Nicotinate D-ribonucleoside <=> Nicotinate. Nicotinate D-ribonucleoside + Orthophosphate <=> Nicotinate + alpha-D-Ribose 1-phosphate + H+ (R02295, EC 2.4.2.1). Catalysed by purine-nucleoside phosphorylase: deoD.
NAD+ <=> NADP+. ATP + NAD+ <=> ADP + NADP+ (R00104, EC 2.7.1.23). Catalysed by NAD+ kinase: R1T40_07540.
NAD+ <=> NADP+. NADPH + NAD+ <=> NADP+ + NADH (R00112, EC 1.6.1.1). Catalysed by NAD(P) transhydrogenase: sthA (R1T40_17505).
NAD+ <=> Nicotinamide. NAD+ + Histone N6-acetyl-L-lysine + H2O <=> Nicotinamide + Histone-L-lysine + O-Acetyl-ADP-ribose + H+ (R10633, EC 2.3.1.286). Catalysed by NAD-dependent protein deacetylase/lipoamidase: R1T40_09065.
NAD+ <=> Nicotinamide. NAD+ + Protein N6-acetyl-L-lysine + H2O <=> Nicotinamide + Protein lysine + O-Acetyl-ADP-ribose + H+ (R10634, EC 2.3.1.286). Catalysed by NAD-dependent protein deacetylase/lipoamidase: R1T40_09065.
NAD+ <=> NADP+. NADPH + NAD+ + H+ <=> NADP+ + NADH + H+ (R13176, EC 7.1.1.1). Catalysed by proton-translocating NAD(P)+ transhydrogenase subunit alpha: R1T40_02390; proton-translocating NAD(P)+ transhydrogenase subunit beta: R1T40_02395, R1T40_21860.
dGDP <=> dGTP. dGTP + Pyruvate <=> dGDP + Phosphoenolpyruvate (R01858, EC 2.7.1.40). Catalysed by pyruvate kinase: pyk.
dGDP <=> dGMP. ATP + dGMP <=> ADP + dGDP (R02090, EC 2.7.4.8). Catalysed by guanylate kinase: gmk.
dCDP <=> dCMP. ATP + dCMP <=> ADP + dCDP (R01665, EC 2.7.4.25). Catalysed by CMP/dCMP kinase: cmk.
4-Methyl-2-oxopentanoate <=> L-Leucine. L-Leucine + H2O + NAD+ <=> 4-Methyl-2-oxopentanoate + Ammonia + NADH + H+ (R01088, EC 1.4.1.9). Catalysed by leucine dehydrogenase: R1T40_03035.
2-(alpha-D-Mannosyl)-3-phosphoglycerate <=> 2-O-(alpha-D-Mannosyl)-D-glycerate. 2-(alpha-D-Mannosyl)-3-phosphoglycerate + H2O <=> 2-O-(alpha-D-Mannosyl)-D-glycerate + Orthophosphate (R05790, EC 3.1.3.70). Catalysed by mannosyl-3-phosphoglycerate phosphatase: R1T40_20180.
L-Alanine <=> Pyruvate. L-Alanine + NAD+ + H2O <=> Pyruvate + Ammonia + NADH + H+ (R00396, EC 1.4.1.1). Catalysed by alanine dehydrogenase: ald (R1T40_18610).
L-Alanine <=> D-Alanine (R00401, EC 5.1.1.1). Catalysed by alanine racemase: alr (R1T40_02805).
Formate <=> CO2. Formate + NAD+ <=> H+ + CO2 + NADH (R00519, EC 1.17.1.9). Catalysed by formate dehydrogenase major subunit: R1T40_20075, fdhF (R1T40_20840); formate dehydrogenase iron-sulfur subunit: fdh3B (R1T40_20080); formate dehydrogenase subunit gamma: R1T40_20085; formate dehydrogenase beta subunit: R1T40_20835.
4-Guanidinobutanamide <=> 4-Guanidinobutanoate. 4-Guanidinobutanamide + H2O <=> 4-Guanidinobutanoate + Ammonia (R03180, EC 3.5.1.4). Catalysed by amidase: R1T40_03870, R1T40_07535.
4-Guanidinobutanoate <=> 4-Aminobutanoate. 4-Guanidinobutanoate + H2O <=> 4-Aminobutanoate + Urea (R01990, EC 3.5.3.7). Catalysed by guanidinobutyrase: speB (R1T40_04250).
D-Arginine <=> 5-Guanidino-2-oxopentanoate. D-Arginine + 2-Oxo acid <=> 5-Guanidino-2-oxopentanoate + D-Amino acid (R02924, EC 2.6.1.21). Catalysed by D-alanine transaminase: R1T40_18485.
L-Arginine <=> 5-Guanidino-2-oxopentanoate. L-Arginine + Pyruvate <=> 5-Guanidino-2-oxopentanoate + L-Alanine (R08197, EC 2.6.1.84). Catalysed by arginine:pyruvate transaminase: R1T40_00210.
L-Arginine <=> Octopine. Octopine + H2O + Acceptor <=> L-Arginine + Pyruvate + Reduced acceptor (R12707). Catalysed by octopine oxidase subunit B: R1T40_13900.
Indole <=> L-Tryptophan. L-Serine + Indole <=> L-Tryptophan + H2O (R00674, EC 4.2.1.20). Catalysed by tryptophan synthase alpha chain: trpA; tryptophan synthase beta chain: trpB.
O-Phospho-L-serine <=> L-Cysteine. O-Phospho-L-serine + Hydrogen sulfide <=> L-Cysteine + Orthophosphate (R07274, EC 2.5.1.47). Catalysed by cysteine synthase: R1T40_04755.
Thiamine <=> 5-(2-Hydroxyethyl)-4-methylthiazole + 4-Amino-5-hydroxymethyl-2-methylpyrimidine. Thiamine + H2O <=> 4-Amino-5-hydroxymethyl-2-methylpyrimidine + 5-(2-Hydroxyethyl)-4-methylthiazole + H+ (R02133, EC 3.5.99.2). Catalysed by thiaminase (transcriptional activator TenA): tenA (R1T40_01380).
Thiamine <=> Thiamin monophosphate. ATP + Thiamine <=> ADP + Thiamin monophosphate (R02134, EC 2.7.1.89). Catalysed by thiamine kinase: R1T40_16540.
4-Amino-5-aminomethyl-2-methylpyrimidine <=> 4-Amino-5-hydroxymethyl-2-methylpyrimidine. 4-Amino-5-aminomethyl-2-methylpyrimidine + H2O <=> 4-Amino-5-hydroxymethyl-2-methylpyrimidine + Ammonia (R09993, EC 3.5.99.2). Catalysed by thiaminase (transcriptional activator TenA): tenA.
Thymine <=> Thymidine. Thymidine + Orthophosphate <=> Thymine + 2-Deoxy-D-ribose 1-phosphate (R01570, EC 2.4.2.4). Catalysed by thymidine phosphorylase: R1T40_07505.
Thymidine <=> dTMP. ATP + Thymidine <=> ADP + dTMP (R01567, EC 2.7.1.21). Catalysed by thymidine kinase: R1T40_09320.
dTTP <=> dTMP. dTTP + H2O <=> dTMP + Diphosphate (R11323, EC 3.6.1.9, 3.6.1.-). Catalysed by nucleoside triphosphate diphosphatase: mazG; nucleoside triphosphate pyrophosphatase: R1T40_16205, R1T40_18215.
Thymidine <=> dTMP. dTMP + H2O <=> Thymidine + Orthophosphate (R01569, EC 3.1.3.5, 3.1.3.89). Catalysed by 5'/3'-nucleotidase: surE; 5'-nucleotidase: R1T40_16080.
3-Hydroxypimeloyl-CoA <=> 3-Oxopimeloyl-CoA. 3-Hydroxypimeloyl-CoA + NAD+ <=> 3-Oxopimeloyl-CoA + NADH + H+ (R05305, EC 1.1.1.35). Catalysed by 3-hydroxyacyl-CoA dehydrogenase / enoyl-CoA hydratase / 3-hydroxybutyryl-CoA epimerase: R1T40_07460; 3-hydroxyacyl-CoA dehydrogenase: R1T40_19795.
3-Oxopimeloyl-CoA <=> Glutaryl-CoA. 3-Oxopimeloyl-CoA + CoA <=> Glutaryl-CoA + Acetyl-CoA (R05586, EC 2.3.1.16). Catalysed by acetyl-CoA acyltransferase: R1T40_19800.
Biotin <=> Biotinyl-5'-AMP. ATP + Biotin <=> Diphosphate + Biotinyl-5'-AMP (R01074, EC 6.3.4.15). Catalysed by BirA family transcriptional regulator, biotin operon repressor / biotin---[acetyl-CoA-carboxylase] ligase: R1T40_02630.
Biotinyl-5'-AMP <=> Holo-[carboxylase]. Biotinyl-5'-AMP + Apo-[carboxylase] <=> AMP + Holo-[carboxylase] (R05145, EC 6.3.4.15). Catalysed by BirA family transcriptional regulator, biotin operon repressor / biotin---[acetyl-CoA-carboxylase] ligase: R1T40_02630.
(S)-Allantoin <=> (R)(-)-Allantoin (R03925, EC 5.1.99.3). Catalysed by allantoin racemase: R1T40_03110.
Allantoate <=> (S)-Ureidoglycine. Allantoate + H2O <=> (S)-Ureidoglycine + Ammonia + CO2 (R02423, EC 3.5.3.9). Catalysed by allantoate deiminase: R1T40_11880.
(S)-Ureidoglycine <=> (S)-Ureidoglycolate. (S)-Ureidoglycine + H2O <=> (S)-Ureidoglycolate + Ammonia (R05554, EC 3.5.3.26). Catalysed by (S)-ureidoglycine aminohydrolase: R1T40_17620.
(S)-Ureidoglycolate <=> Urea. (S)-Ureidoglycolate <=> Glyoxylate + Urea (R00776, EC 4.3.2.3). Catalysed by ureidoglycolate lyase: R1T40_17630.
Urea-1-carboxylate <=> CO2. Urea-1-carboxylate + H2O <=> 2 CO2 + 2 Ammonia (R00005, EC 3.5.1.54). Catalysed by allophanate hydrolase: R1T40_01965.
Urea <=> HCO3-. Urea + 2 H2O <=> HCO3- + 2 Ammonia (R13420, EC 3.5.1.5). Catalysed by urease subunit alpha: ureC (R1T40_19985); urease subunit beta: R1T40_19990; urease subunit gamma: R1T40_20000.
HCO3- <=> CO2. HCO3- + H+ <=> CO2 + H2O (R10092, EC 4.2.1.1). Catalysed by carbonic anhydrase: R1T40_17550; carbonic anhydrase: R1T40_05740.
Maltose <=> D-Glucose. Maltose + H2O <=> 2 D-Glucose (R00028, EC 3.2.1.20). Catalysed by alpha-glucosidase: R1T40_00540, R1T40_01050.
4a-Hydroxytetrahydrobiopterin <=> Dihydrobiopterin. 4a-Hydroxytetrahydrobiopterin <=> Dihydrobiopterin + H2O (R04734, EC 4.2.1.96). Catalysed by 4a-hydroxytetrahydrobiopterin dehydratase: R1T40_13660.
Tetrahydrobiopterin <=> 7,8-Dihydrobiopterin. Tetrahydrobiopterin + NADP+ <=> 7,8-Dihydrobiopterin + NADPH + H+ (R11765, EC 1.5.1.3). Catalysed by dihydrofolate reductase: R1T40_07815.
L-Ornithine <=> L-Proline. L-Ornithine <=> L-Proline + Ammonia (R00671, EC 4.3.1.12). Catalysed by ornithine cyclodeaminase: R1T40_06060.
Naringenin <=> Naringenin 7-O-beta-D-glucoside. Naringenin 7-O-beta-D-glucoside + H2O <=> Naringenin + beta-D-Glucose (R13081, EC 3.2.1.21). Catalysed by beta-glucosidase: R1T40_00565.
(2R)-3-Sulfolactate <=> 3-Sulfopyruvate. (2R)-3-Sulfolactate + NADP+ <=> 3-Sulfopyruvate + NADPH + H+ (R07137, EC 1.1.1.338). Catalysed by (2R)-3-sulfolactate dehydrogenase (NADP+): R1T40_21520.
(S)-4-Hydroxymandelonitrile <=> Dhurrin. Dhurrin + H2O <=> (S)-4-Hydroxymandelonitrile + beta-D-Glucose (R10035, EC 3.2.1.21). Catalysed by beta-glucosidase: R1T40_00565.
Reduced FMN <=> Dimethylbenzimidazole. Reduced FMN + Oxygen <=> Dimethylbenzimidazole + D-Erythrose 4-phosphate + H2O (R09083, EC 1.13.11.79). Catalysed by 5,6-dimethylbenzimidazole synthase: bluB (R1T40_18825).
2-Hydroxyhepta-2,4-dienedioate <=> 2,4-Dihydroxyhept-2-enedioate. 2-Hydroxyhepta-2,4-dienedioate + H2O <=> 2,4-Dihydroxyhept-2-enedioate (R06897, EC 4.2.1.-). Catalysed by 2-oxo-hept-3-ene-1,7-dioate hydratase: hpaH (R1T40_17580).
2-Oxohept-3-enedioate <=> 2,4-Dihydroxyhept-2-enedioate. 2-Oxohept-3-enedioate + H2O <=> 2,4-Dihydroxyhept-2-enedioate (R04132, EC 4.2.1.-). Catalysed by 2-oxo-hept-3-ene-1,7-dioate hydratase: hpaH.
S-(Hydroxymethyl)glutathione <=> S-Formylglutathione. S-(Hydroxymethyl)glutathione + NAD+ <=> S-Formylglutathione + NADH + H+ (R06983, EC 1.1.1.284). Catalysed by S-(hydroxymethyl)glutathione dehydrogenase / alcohol dehydrogenase: R1T40_01795.
S-Formylglutathione <=> Formate. S-Formylglutathione + H2O <=> Formate + Glutathione (R00527, EC 3.1.2.12). Catalysed by S-formylglutathione hydrolase: fghA (R1T40_17510).
N-Methyl-L-glutamate <=> Formaldehyde. N-Methyl-L-glutamate + Acceptor + H2O <=> L-Glutamate + Formaldehyde + Reduced acceptor (R00609, EC 1.5.99.5). Catalysed by methylglutamate dehydrogenase subunit A: R1T40_10310, R1T40_20200; methylglutamate dehydrogenase subunit B: R1T40_10305, R1T40_20195; methylglutamate dehydrogenase subunit C: R1T40_10300, R1T40_20190; methylglutamate dehydrogenase subunit D: R1T40_10295, R1T40_20185.
Molybdoenzyme molybdenum cofactor <=> Guanylyl molybdenum cofactor. Molybdoenzyme molybdenum cofactor + GTP <=> Guanylyl molybdenum cofactor + Diphosphate (R11581, EC 2.7.7.77). Catalysed by molybdenum cofactor guanylyltransferase: mobA (R1T40_12970).
5-Oxoproline <=> L-Glutamate. ATP + 5-Oxoproline + 2 H2O <=> ADP + Orthophosphate + L-Glutamate (R00251, EC 3.5.2.9). Catalysed by 5-oxoprolinase (ATP-hydrolysing) subunit A: R1T40_01970; 5-oxoprolinase (ATP-hydrolysing) subunit B: R1T40_01960.
Propanoate <=> Propanoyl-CoA. ATP + Propanoate + CoA <=> AMP + Diphosphate + Propanoyl-CoA (R00925, EC 6.2.1.1, 6.2.1.17). Catalysed by acetyl-CoA synthetase: R1T40_02515, acs; propionyl-CoA synthetase: prpE (R1T40_07520).
Propanoate <=> Propanoyl phosphate. ATP + Propanoate <=> ADP + Propanoyl phosphate (R01353, EC 2.7.2.1). Catalysed by acetate kinase: R1T40_13445.
myo-Inositol 4-phosphate <=> myo-Inositol. myo-Inositol 4-phosphate + H2O <=> myo-Inositol + Orthophosphate (R01186, EC 3.1.3.25). Catalysed by myo-inositol-1(or 4)-monophosphatase: R1T40_07630, R1T40_15470.
4-Aminobutyraldehyde <=> 4-Aminobutanoate. 4-Aminobutyraldehyde + NADP+ + H2O <=> 4-Aminobutanoate + NADPH + H+ (R01986, EC 1.2.1.3). Catalysed by aldehyde dehydrogenase (NAD+): R1T40_01710, R1T40_15150, R1T40_15260, R1T40_17205, R1T40_21625.
4-Aminobutyraldehyde <=> 4-Aminobutanoate. 4-Aminobutyraldehyde + NAD+ + H2O <=> 4-Aminobutanoate + NADH + H+ (R02549, EC 1.2.1.3). Catalysed by aldehyde dehydrogenase (NAD+): R1T40_01710, R1T40_15150, R1T40_15260, R1T40_17205, R1T40_21625.
Putrescine <=> 4-Aminobutyraldehyde. Putrescine + Pyruvate <=> 4-Aminobutyraldehyde + L-Alanine (R08714, EC 2.6.1.113). Catalysed by putrescine---pyruvate transaminase: R1T40_16575.
3,4-Dihydroxymandelaldehyde <=> 3,4-Dihydroxyphenylethyleneglycol. 3,4-Dihydroxyphenylethyleneglycol + NAD+ <=> 3,4-Dihydroxymandelaldehyde + NADH + H+ (R04880, EC 1.1.1.1). Catalysed by S-(hydroxymethyl)glutathione dehydrogenase / alcohol dehydrogenase: R1T40_01795; alcohol dehydrogenase, propanol-preferring: R1T40_01890.
Creatine <=> Sarcosine. Creatine + H2O <=> Sarcosine + Urea (R01566, EC 3.5.3.3). Catalysed by creatinase: R1T40_13745.
L-Glutamate 5-semialdehyde <=> L-Glutamate. L-Glutamate 5-semialdehyde + NAD+ + H2O <=> L-Glutamate + NADH + H+ (R00245, EC 1.2.1.88). Catalysed by RHH-type transcriptional regulator, proline utilization regulon repressor / proline dehydrogenase / delta 1-pyrroline-5-carboxylate dehydrogenase: putA.
3'-Phosphoadenylyl sulfate <=> Adenylyl sulfate. 3'-Phosphoadenylyl sulfate + H2O <=> Adenylyl sulfate + Orthophosphate (R00508, EC 3.1.3.7). Catalysed by 3'(2'), 5'-bisphosphate nucleotidase: cysQ (R1T40_15735).
Galactitol <=> D-Tagatose. Galactitol + NAD+ <=> D-Tagatose + NADH + H+ (R02928, EC 1.1.1.16). Catalysed by galactitol 2-dehydrogenase / sorbitol dehydrogenase: R1T40_20225.
Raffinose <=> Sucrose. Raffinose + H2O <=> D-Galactose + Sucrose (R01103, EC 3.2.1.22). Catalysed by alpha-galactosidase: R1T40_03630.
Melibiose <=> D-Glucose. Melibiose + H2O <=> D-Galactose + D-Glucose (R01101, EC 3.2.1.22). Catalysed by alpha-galactosidase: R1T40_03630.
D-Gal alpha 1->6D-Gal alpha 1->6D-Glucose <=> D-Galactose. D-Gal alpha 1->6D-Gal alpha 1->6D-Glucose + H2O <=> D-Galactose + Melibiose (R05549, EC 3.2.1.22). Catalysed by alpha-galactosidase: R1T40_03630.
Raffinose <=> Stachyose. Stachyose + H2O <=> Raffinose + D-Galactose (R03634, EC 3.2.1.22). Catalysed by alpha-galactosidase: R1T40_03630.
sn-Glycerol 3-phosphate <=> Glycerone phosphate. sn-Glycerol 3-phosphate + NAD+ <=> Glycerone phosphate + NADH + H+ (R00842, EC 1.1.1.94). Catalysed by glycerol-3-phosphate dehydrogenase (NAD(P)+): R1T40_16055.
sn-Glycerol 3-phosphate <=> Glycerone phosphate. sn-Glycerol 3-phosphate + NADP+ <=> Glycerone phosphate + NADPH + H+ (R00844, EC 1.1.1.94). Catalysed by glycerol-3-phosphate dehydrogenase (NAD(P)+): R1T40_16055.
sn-Glycerol 3-phosphate <=> Glycerol. ATP + Glycerol <=> ADP + sn-Glycerol 3-phosphate (R00847, EC 2.7.1.30). Catalysed by glycerol kinase: glpK (R1T40_17250).
sn-Glycerol 3-phosphate <=> Glycerone phosphate. sn-Glycerol 3-phosphate + FAD <=> Glycerone phosphate + FADH2 (R00848, EC 1.1.5.3). Catalysed by glycerol-3-phosphate dehydrogenase: glpD (R1T40_10605).
sn-Glycerol 3-phosphate <=> 1-Acyl-sn-glycerol 3-phosphate. Acyl phosphate + sn-Glycerol 3-phosphate <=> 1-Acyl-sn-glycerol 3-phosphate + Orthophosphate (R12241, EC 2.3.1.275). Catalysed by acyl phosphate:glycerol-3-phosphate acyltransferase: plsY (R1T40_13085).
N-Acetyl-D-glucosamine 6-phosphate <=> D-Glucosamine 6-phosphate. N-Acetyl-D-glucosamine 6-phosphate + H2O <=> D-Glucosamine 6-phosphate + Acetate (R02059, EC 3.5.1.25). Catalysed by N-acetylglucosamine-6-phosphate deacetylase: nagA (R1T40_14795).
N-Acetyl-D-glucosamine 6-phosphate <=> N-Acetylmuramic acid 6-phosphate. (R)-Lactate + N-Acetyl-D-glucosamine 6-phosphate <=> N-Acetylmuramic acid 6-phosphate + H2O (R08555, EC 4.2.1.126). Catalysed by N-acetylmuramic acid 6-phosphate etherase: R1T40_14815.
Lactosylceramide <=> Globotriaosylceramide. H2O + Globotriaosylceramide <=> D-Galactose + Lactosylceramide (R05961, EC 3.2.1.22). Catalysed by alpha-galactosidase: R1T40_03630.
Globotriaosylceramide <=> Globoside. H2O + Globoside <=> N-Acetyl-D-galactosamine + Globotriaosylceramide (R05963, EC 3.2.1.52). Catalysed by hexosaminidase: R1T40_14650.
GM3 <=> GM2. GM2 + H2O <=> GM3 + N-Acetyl-D-galactosamine (R06004, EC 3.2.1.52). Catalysed by hexosaminidase: R1T40_14650.
CDP-diacylglycerol <=> Phosphatidylglycerophosphate. CDP-diacylglycerol + sn-Glycerol 3-phosphate <=> CMP + Phosphatidylglycerophosphate (R01801, EC 2.7.8.5). Catalysed by CDP-diacylglycerol---glycerol-3-phosphate 3-phosphatidyltransferase: pgsA (R1T40_13150).
Phosphatidylglycerophosphate <=> Phosphatidylglycerol. Phosphatidylglycerophosphate + H2O <=> Phosphatidylglycerol + Orthophosphate (R02029, EC 3.1.3.27). Catalysed by phosphatidylglycerophosphatase A: R1T40_05155.
D-Glucose 6-phosphate <=> D-Glucose. ATP + D-Glucose <=> ADP + D-Glucose 6-phosphate (R00299, EC 2.7.1.2). Catalysed by glucokinase: R1T40_19815.
D-Glucose 6-phosphate <=> D-Fructose 6-phosphate (R00771, EC 5.3.1.9). Catalysed by glucose-6-phosphate isomerase: pgi.
D-Ornithine <=> 5-Amino-2-oxopentanoic acid. D-Ornithine + 2-Oxo acid <=> 5-Amino-2-oxopentanoic acid + D-Amino acid (R02459, EC 2.6.1.21). Catalysed by D-alanine transaminase: R1T40_18485.
Lactosylceramide sulfate <=> Gangliotriaosylceramide-II3 sulfate. Gangliotriaosylceramide-II3 sulfate + H2O <=> Lactosylceramide sulfate + N-Acetyl-D-galactosamine (R12963, EC 3.2.1.52). Catalysed by hexosaminidase: R1T40_14650.
